ecModel_batch (SysBioChalmers/EnzymeConstrained_humanModels): Starch and sucrose metabolism
Organism: Homo sapiens
38 reactions and 16 genes.

1. Alpha-Amylase, Extracellular (Glygn2 -> Glygn4) (AMY2e), EC 3.2.1.1
   8 H2O + glycogenin G4G7 => 8 glucose + Glycogen, Structure 4 (Glycogenin-1,6-{2[1,4-Glc], [1,4-Glc]})  (extracellular)
   Genes: SLC3A2

2. (No1) (HMR_4122No1)
   H2O [cytosol] + 2 NAD+ [cytosol] + UDP-glucose [cytosol] + 0.00012626 prot_O60701 [extracellular] => 3 H+ [cytosol] + 2 NADH [cytosol] + UDP-glucuronate [cytosol]
   Genes: UGDH

3. (No1) (HMR_4837No1)
   H2O + trehalose + 2.3624e-05 prot_Q32M88 => 2 glucose  (extracellular)
   Genes: PGGHG

4. (arm) (arm_HMR_9727)
   UDP-glucose => pmet_HMR_9727  (cytosol)
   Genes: GYS1 or PPP1R3C or PPP1R3B

5. (No1) (HMR_9727No1)
   1.0163e-06 prot_P13807 [extracellular] + pmet_HMR_9727 [cytosol] => UDP [cytosol] + glycogen [cytosol]
   Genes: GYS1

6. (No2) (HMR_9727No2)
   pmet_HMR_9727 [cytosol] + 1.0163e-06 prot_Q9UQK1 [extracellular] => UDP [cytosol] + glycogen [cytosol]
   Genes: PPP1R3C

7. (No3) (HMR_9727No3)
   pmet_HMR_9727 [cytosol] + 1.0163e-06 prot_Q86XI6 [extracellular] => UDP [cytosol] + glycogen [cytosol]
   Genes: PPP1R3B

8. (arm) (arm_HMR_8587)
   H2O + maltose => pmet_HMR_8587  (cytosol)
   Genes: GANC or MGAM

9. (No1) (HMR_8587No1)
   1.2626e-05 prot_Q8TET4 [extracellular] + pmet_HMR_8587 [cytosol] => 2 glucose [cytosol]
   Genes: GANC

10. (No2) (HMR_8587No2)
   5.3419e-06 prot_O43451 [extracellular] + pmet_HMR_8587 [cytosol] => 2 glucose [cytosol]
   Genes: MGAM

11. (No1) (HMR_8589No1)
   H2O [lysosome] + maltose [lysosome] + 1.2626e-05 prot_P10253 [extracellular] => 2 glucose [lysosome]
   Genes: GAA

12. (No1) (HMR_8583No1)
   8 H2O + starch structure 1 + 3.4722e-06 prot_O43451 => 8 glucose + starch structure 2  (extracellular)
   Genes: MGAM

13. Glucoamylase, Extracellular (Glygn5 -> Malt) (No1) (GAMYeNo1)
   H2O + Glycogen, Structure 5 (Glycogenin-2[1,4-Glc]) + 3.4722e-06 prot_O43451 => maltose + Tyr-194 Of Apo-Glycogenin Protein (Primer For Glycogen Synthesis)  (extracellular)
   Genes: MGAM

14. (arm) (arm_HMR_3989)
   H2O + maltose => pmet_HMR_3989  (extracellular)
   Genes: GAA or GANC or MGAM

15. (No1) (HMR_3989No1)
   pmet_HMR_3989 + 1.2626e-05 prot_P10253 => 2 glucose  (extracellular)
   Genes: GAA

16. (No2) (HMR_3989No2)
   pmet_HMR_3989 + 1.2626e-05 prot_Q8TET4 => 2 glucose  (extracellular)
   Genes: GANC

17. (No3) (HMR_3989No3)
   pmet_HMR_3989 + 5.3419e-06 prot_O43451 => 2 glucose  (extracellular)
   Genes: MGAM

18. Alpha, Alpha-Trehalase (No1) (TREHNo1)
   H2O [cytosol] + trehalose [cytosol] + 2.3624e-05 prot_Q32M88 [extracellular] => 2 glucose [cytosol]
   Genes: PGGHG

19. UDPglucose Pyrophosphohydrolase (No1) (r0093No1)
   H2O + UDP-glucose + 9.8503e-07 prot_P22413 => 2 H+ + UMP + glucose-1-phosphate  (extracellular)
   Genes: ENPP1

20. (No1) (HMR_5395No1)
   glycogenin [cytosol] + 8 UDP-glucose [cytosol] + 0.12143 prot_P46976 [extracellular] => glycogenin G8 [cytosol] + 8 UDP [cytosol]
   Genes: GYG1

21. (arm) (arm_HMR_5396)
   glycogenin G8 + 3 UDP-glucose => pmet_HMR_5396  (cytosol)
   Genes: GYS1 or GYG1

22. (No1) (HMR_5396No1)
   pmet_HMR_5396 [cytosol] + 1.0163e-06 prot_P13807 [extracellular] => glycogenin G11 [cytosol] + 3 UDP [cytosol]
   Genes: GYS1

23. (No1) (HMR_5397No1)
   glycogenin G11 [cytosol] + 2.7778e-07 prot_Q04446 [extracellular] => glycogenin G4G7 [cytosol]
   Genes: GBE1

24. (arm) (arm_HMR_5398)
   glycogenin G4G7 + 3 Pi => pmet_HMR_5398  (cytosol)
   Genes: PYGL or PYGB

25. (No1) (HMR_5398No1)
   pmet_HMR_5398 [cytosol] + 0.27778 prot_P06737 [extracellular] => 3 glucose-1-phosphate [cytosol] + glycogenin G4G4 [cytosol]
   Genes: PYGL

26. (No1) (HMR_8585No1)
   1,3-bisphospho-D-glycerate [cytosol] + glucose-1-phosphate [cytosol] + 2.3501e-07 prot_Q6PCE3 [extracellular] => 3-phospho-D-glycerate [cytosol] + glucose-1,6-bisphosphate [cytosol]
   Genes: PGM2L1

27. (No1) (HMR_5399No1)
   glycogenin G4G4 [cytosol] + 1.0808e-07 prot_P35573 [extracellular] => glycogenin G7G1 [cytosol]
   Genes: AGL

28. (No1) (HMR_5400No1)
   glycogenin G7G1 [cytosol] + H2O [cytosol] + 1.0808e-07 prot_P35573 [extracellular] => glucose [cytosol] + glycogenin G7 [cytosol]
   Genes: AGL

29. (arm) (arm_HMR_5401)
   glycogenin G7 + 7 Pi => pmet_HMR_5401  (cytosol)
   Genes: PYGL or PYGB

30. (No1) (HMR_5401No1)
   0.27778 prot_P06737 [extracellular] + pmet_HMR_5401 [cytosol] => 7 glucose-1-phosphate [cytosol] + glycogenin [cytosol]
   Genes: PYGL

31. (No2) (HMR_5401No2)
   0.27778 prot_P11216 [extracellular] + pmet_HMR_5401 [cytosol] => 7 glucose-1-phosphate [cytosol] + glycogenin [cytosol]
   Genes: PYGB

32. Glycogen Phosphorylase (Amyls -> Glc-D) (arm) (arm_GLPASE2)
   glycogenin G7 + 7 H2O => pmet_GLPASE2  (cytosol)
   Genes: PYGL or PYGB

33. Glycogen Phosphorylase (Amyls -> Glc-D) (No1) (GLPASE2No1)
   0.27778 prot_P06737 [extracellular] + pmet_GLPASE2 [cytosol] => 7 glucose [cytosol] + Tyr-194 Of Apo-Glycogenin Protein (Primer For Glycogen Synthesis) [cytosol]
   Genes: PYGL

34. Glycogenin Self-Glucosylation (No1) (GGNGNo1)
   8 UDP-glucose [cytosol] + Tyr-194 Of Apo-Glycogenin Protein (Primer For Glycogen Synthesis) [cytosol] + 0.12143 prot_P46976 [extracellular] + 0.12143 prot_P13807 [extracellular] => glycogenin [cytosol] + 8 H+ [cytosol] + 8 UDP [cytosol]
   Genes: GYS1 and GYG1

35. Glycogen Phosphorylase (Amyls -> Glc-D) (No2) (GLPASE2No2)
   0.27778 prot_P11216 [extracellular] + pmet_GLPASE2 [cytosol] => 7 glucose [cytosol] + Tyr-194 Of Apo-Glycogenin Protein (Primer For Glycogen Synthesis) [cytosol]
   Genes: PYGB

36. Glycogen Debranching Enzyme (No1) (GLDBRANNo1)
   glycogenin G4G4 [cytosol] + H2O [cytosol] + 1.0808e-07 prot_P35573 [extracellular] => glucose [cytosol] + glycogenin G7 [cytosol]
   Genes: AGL

37. (No2) (HMR_5398No2)
   pmet_HMR_5398 [cytosol] + 0.27778 prot_P11216 [extracellular] => 3 glucose-1-phosphate [cytosol] + glycogenin G4G4 [cytosol]
   Genes: PYGB

38. (No2) (HMR_5396No2)
   0.045537 prot_P46976 [extracellular] + pmet_HMR_5396 [cytosol] => glycogenin G11 [cytosol] + 3 UDP [cytosol]
   Genes: GYG1